Metabolic pathways - Pseudomonas chlororaphis PCL1606 (part 6 of 10)
KEGG pathway pcz01100
Organism: Pseudomonas chlororaphis PCL1606 (Prokaryotes > Bacteria > other Gammaproteobacteria > Pseudomonas)
Projected from a reference pathway through KEGG orthologs, so not all of it need apply to this organism.
Only part of this genome's gene assignments is listed here.

Pyrrolnitrin biosynthesis, tryptophan => pyrrolnitrin (module M00790, partly present)
3. Monodechloroaminopyrrolnitrin <=> Aminopyrrolnitrin. Monodechloroaminopyrrolnitrin + FADH2 + Cl- + Oxygen + H+ <=> Aminopyrrolnitrin + FAD + 2 H2O (R11106, EC 1.14.19.-). Catalysed by tetracycline 7-halogenase / FADH2 O2-dependent halogenase: PCL1606_28090.
4. Aminopyrrolnitrin <=> Pyrrolnitrin. Reaction R11107.

GDP-DDmanHep biosynthesis, sedoheptulose-7P => GDP-DDmanHep (module M01028, partly present)
1. Sedoheptulose 7-phosphate <=> D-glycero-alpha-D-manno-Heptose 7-phosphate (R09769, EC 5.3.1.28). Catalysed by D-sedoheptulose 7-phosphate isomerase: PCL1606_11930.
2. D-glycero-alpha-D-manno-Heptose 7-phosphate <=> D-glycero-alpha-D-manno-Heptose 1,7-bisphosphate. Reaction R09770.
3. D-glycero-alpha-D-manno-Heptose 1,7-bisphosphate <=> D-glycero-alpha-D-manno-Heptose 1-phosphate. D-glycero-alpha-D-manno-Heptose 1,7-bisphosphate + H2O <=> D-glycero-alpha-D-manno-Heptose 1-phosphate + Orthophosphate (R09771, EC 3.1.3.83). Catalysed by D-glycero-D-manno-heptose 1,7-bisphosphate phosphatase: PCL1606_60680.
4. D-glycero-alpha-D-manno-Heptose 1-phosphate <=> GDP-D-glycero-alpha-D-manno-heptose. Reaction R09772.

Zeaxanthin biosynthesis, lycopene => beta-carotene => zeaxanthin (module M01045, partly present)
1. Lycopene <=> gamma-Carotene. Reaction R05341.
2. gamma-Carotene <=> beta-Carotene. Reaction R03824.
3. beta-Carotene => beta-Cryptoxanthin. beta-Carotene + 2 Reduced ferredoxin + H+ + Oxygen <=> beta-Cryptoxanthin + 2 Oxidized ferredoxin + H2O (R07558, EC 1.14.13.-). Catalysed by beta-carotene hydroxylase: PCL1606_12470.
4. beta-Cryptoxanthin => Zeaxanthin. beta-Cryptoxanthin + 2 Reduced ferredoxin + H+ + Oxygen <=> Zeaxanthin + 2 Oxidized ferredoxin + H2O (R07559, EC 1.14.13.-). Catalysed by beta-carotene hydroxylase: PCL1606_12470.

Further reactions
3-Hydroxypropionyl-CoA <=> Propenoyl-CoA. 3-Hydroxypropionyl-CoA <=> Propenoyl-CoA + H2O (R03045, EC 4.2.1.17). Catalysed by enoyl-CoA hydratase: PCL1606_30900, PCL1606_31540, PCL1606_57070; 3-hydroxyacyl-CoA dehydrogenase / enoyl-CoA hydratase / 3-hydroxybutyryl-CoA epimerase: PCL1606_41990; 3-hydroxyacyl-CoA dehydrogenase / enoyl-CoA hydratase / 3-hydroxybutyryl-CoA epimerase / enoyl-CoA isomerase: PCL1606_40950.
(3S)-Citramalyl-CoA <=> Acetyl-CoA + Pyruvate (R00237, EC 4.1.3.25). Catalysed by (S)-citramalyl-CoA lyase: PCL1606_35330.
2-Hydroxymuconate <=> gamma-Oxalocrotonate (R03966, EC 5.3.2.6). Catalysed by 4-oxalocrotonate tautomerase: PCL1606_21720.
4-Hydroxy-2-oxopentanoate <=> Pyruvate + Acetaldehyde. Acetaldehyde + Pyruvate <=> 4-Hydroxy-2-oxopentanoate (R00750, EC 4.1.3.39). Catalysed by 4-hydroxy 2-oxovalerate aldolase: PCL1606_07720.
2-Hydroxy-5-methyl-cis,cis-muconate <=> 2-Oxo-5-methyl-cis-muconate (R05389, EC 5.3.2.6). Catalysed by 4-oxalocrotonate tautomerase: PCL1606_21720.
3-Oxo-OPC8-CoA <=> OPC6-CoA. OPC6-CoA + Acetyl-CoA <=> CoA + 3-Oxo-OPC8-CoA (R07891, EC 2.3.1.16). Catalysed by acetyl-CoA acyltransferase: PCL1606_18430, PCL1606_40940.
3-Oxo-OPC6-CoA <=> OPC4-CoA. OPC4-CoA + Acetyl-CoA <=> CoA + 3-Oxo-OPC6-CoA (R07895, EC 2.3.1.16). Catalysed by acetyl-CoA acyltransferase: PCL1606_18430, PCL1606_40940.
3-Oxo-OPC4-CoA <=> (+)-7-Isojasmonic acid CoA. (+)-7-Isojasmonic acid CoA + Acetyl-CoA <=> CoA + 3-Oxo-OPC4-CoA (R07899, EC 2.3.1.16). Catalysed by acetyl-CoA acyltransferase: PCL1606_18430, PCL1606_40940.
(R)-3-Hydroxybutanoyl-CoA <=> Crotonoyl-CoA. (R)-3-Hydroxybutanoyl-CoA <=> Crotonoyl-CoA + H2O (R03027, EC 4.2.1.55). Catalysed by 3-hydroxybutyryl-CoA dehydratase: PCL1606_15790.
2-Oxoglutarate <=> L-Glutamate. L-Glutamate + NADP+ + H2O <=> 2-Oxoglutarate + Ammonia + NADPH + H+ (R00248, EC 1.4.1.13, 1.4.1.4). Catalysed by glutamate dehydrogenase (NADP+): PCL1606_09170; glutamate synthase (NADPH) large chain: PCL1606_56300; glutamate synthase (NADPH) small chain: PCL1606_56280.
D-Erythrose 4-phosphate + Glycerone phosphate <=> Sedoheptulose 1,7-bisphosphate. Sedoheptulose 1,7-bisphosphate <=> Glycerone phosphate + D-Erythrose 4-phosphate (R01829, EC 4.1.2.13). Catalysed by fructose-bisphosphate aldolase, class II: PCL1606_04310.
5'-Methylthioadenosine <=> S-Methyl-5-thio-D-ribose 1-phosphate. 5'-Methylthioadenosine + Orthophosphate <=> Adenine + S-Methyl-5-thio-D-ribose 1-phosphate (R01402, EC 2.4.2.28). Catalysed by purine-nucleoside/S-methyl-5'-thioadenosine phosphorylase / adenosine deaminase: PCL1606_09550, PCL1606_10690.
S-Methyl-5-thio-D-ribose 1-phosphate <=> S-Methyl-5-thio-D-ribulose 1-phosphate (R04420, EC 5.3.1.23). Catalysed by methylthioribose-1-phosphate isomerase: PCL1606_18580.
2-Hydroxy-3-keto-5-methylthiopentenyl-1-phosphate <=> 1,2-Dihydroxy-5-(methylthio)pent-1-en-3-one. 2-Hydroxy-3-keto-5-methylthiopentenyl-1-phosphate + H2O <=> 1,2-Dihydroxy-5-(methylthio)pent-1-en-3-one + Orthophosphate (R07394, EC 3.1.3.87). Catalysed by 2-hydroxy-3-keto-5-methylthiopentenyl-1-phosphate phosphatase: PCL1606_13670.
1,2-Dihydroxy-5-(methylthio)pent-1-en-3-one <=> 4-Methylthio-2-oxobutanoic acid. 1,2-Dihydroxy-5-(methylthio)pent-1-en-3-one + Oxygen <=> 4-Methylthio-2-oxobutanoic acid + Formate (R07364, EC 1.13.11.54). Catalysed by 1,2-dihydroxy-3-keto-5-methylthiopentene dioxygenase: PCL1606_18260.
4-Methylthio-2-oxobutanoic acid <=> L-Methionine. 4-Methylthio-2-oxobutanoic acid + L-Glutamate <=> L-Methionine + 2-Oxoglutarate (R07396, EC 2.6.1.57). Catalysed by aromatic-amino-acid transaminase: PCL1606_40050.
trans-Anhydromevalonate 5-phosphate <=> Isopentenyl phosphate. trans-Anhydromevalonate 5-phosphate <=> Isopentenyl phosphate + CO2 (R12895, EC 4.1.1.126). Catalysed by flavin prenyltransferase: PCL1606_07990.
Phosphoenolpyruvate <=> Pyruvate. ATP + Pyruvate <=> ADP + Phosphoenolpyruvate (R00200, EC 2.7.1.40). Catalysed by pyruvate kinase: PCL1606_14590, PCL1606_44110.
Chorismate <=> Isochorismate (R01717, EC 5.4.4.2). Catalysed by salicylate biosynthesis isochorismate synthase: PCL1606_27810.
1,4-Dihydroxy-2-naphthoyl-CoA <=> 1,4-Dihydroxy-2-naphthoate. 1,4-Dihydroxy-2-naphthoyl-CoA + H2O <=> 1,4-Dihydroxy-2-naphthoate + CoA (R07262, EC 3.1.2.28). Catalysed by 1,4-dihydroxy-2-naphthoyl-CoA hydrolase: PCL1606_43480.
L-Lysine <=> D-Lysine (R00460, EC 5.1.1.10). Catalysed by amino-acid racemase: PCL1606_32690.
Delta1-Piperideine-2-carboxylate <=> L-Pipecolate. L-Pipecolate + NADP+ <=> Delta1-Piperideine-2-carboxylate + NADPH + H+ (R02203, EC 1.5.1.21). Catalysed by delta1-piperideine-2-carboxylate reductase: PCL1606_31970, PCL1606_46950.
L-2-Aminoadipate <=> 2-Oxoadipate. L-2-Aminoadipate + 2-Oxoglutarate <=> 2-Oxoadipate + L-Glutamate (R01939, EC 2.6.1.39). Catalysed by 2-aminoadipate transaminase: PCL1606_12560.
2-Oxoadipate <=> (R)-2-Hydroxyglutarate. 2-Oxoadipate + Oxygen <=> (R)-2-Hydroxyglutarate + CO2 (R13011, EC 1.13.11.93). Catalysed by 2-oxoadipate dioxygenase/decarboxylase: PCL1606_39050.
2-Phosphoglycolate <=> Glycolate. 2-Phosphoglycolate + H2O <=> Glycolate + Orthophosphate (R01334, EC 3.1.3.18). Catalysed by phosphoglycolate phosphatase: PCL1606_06610, PCL1606_43020, PCL1606_60310.
Glycolate + Oxygen <=> Glyoxylate + Hydrogen peroxide (R00475, EC 1.1.3.15). Catalysed by glycolate dehydrogenase FAD-linked subunit: PCL1606_38810; glycolate dehydrogenase FAD-binding subunit: PCL1606_38820; glycolate dehydrogenase iron-sulfur subunit: PCL1606_38830.
Hydroxypyruvate <=> D-Glycerate. D-Glycerate + NADP+ <=> Hydroxypyruvate + NADPH + H+ (R01392, EC 1.1.1.79, 1.1.1.81). Catalysed by glyoxylate/hydroxypyruvate/2-ketogluconate reductase: PCL1606_51000; glyoxylate/hydroxypyruvate reductase: PCL1606_20250.
Uridine <=> alpha-D-Ribose 1-phosphate. Uridine + Orthophosphate <=> Uracil + alpha-D-Ribose 1-phosphate (R01876, EC 2.4.2.2). Catalysed by purine/pyrimidine-nucleoside phosphorylase: PCL1606_19640.
D-Ribulose 1-phosphate <=> Glycerone phosphate. D-Ribulose 1-phosphate <=> Glycerone phosphate + Glycolaldehyde (R12696, EC 4.1.2.17). Catalysed by L-fuculose-phosphate aldolase: PCL1606_47170.
Demethylmenaquinol <=> Menaquinol. Demethylmenaquinol + S-Adenosyl-L-methionine <=> Menaquinol + S-Adenosyl-L-homocysteine (R09736, EC 2.1.1.163). Catalysed by demethylmenaquinone methyltransferase / 2-methoxy-6-polyprenyl-1,4-benzoquinol methylase: PCL1606_56580.
D-Xylulose <=> D-Xylulose 5-phosphate. ATP + D-Xylulose <=> ADP + D-Xylulose 5-phosphate (R01639, EC 2.7.1.17). Catalysed by xylulokinase: PCL1606_31050.
4-Methylbenzyl alcohol <=> p-Tolualdehyde. 4-Methylbenzyl alcohol + NAD+ <=> p-Tolualdehyde + NADH + H+ (R05282, EC 1.1.1.90). Catalysed by aryl-alcohol dehydrogenase: PCL1606_21960, PCL1606_26250.
2-Methylbenzyl alcohol <=> 2-Methylbenzaldehyde. 2-Methylbenzyl alcohol + NAD+ <=> 2-Methylbenzaldehyde + NADH + H+ (R05348, EC 1.1.1.90). Catalysed by aryl-alcohol dehydrogenase: PCL1606_21960, PCL1606_26250.
3-Methylbenzyl alcohol <=> 3-Methylbenzaldehyde. 3-Methylbenzyl alcohol + NAD+ <=> 3-Methylbenzaldehyde + NADH + H+ (R05347, EC 1.1.1.90). Catalysed by aryl-alcohol dehydrogenase: PCL1606_21960, PCL1606_26250.
Tetracycline <=> Chlortetracycline. Tetracycline + FADH2 + Cl- + Oxygen + H+ <=> Chlortetracycline + FAD + 2 H2O (R11478, EC 1.14.19.49). Catalysed by tetracycline 7-halogenase / FADH2 O2-dependent halogenase: PCL1606_28090.
Coproporphyrin III <=> Fe-coproporphyrin III. Fe-coproporphyrin III + 2 H+ <=> Coproporphyrin III + Fe2+ (R11329, EC 4.99.1.9). Catalysed by protoporphyrin/coproporphyrin ferrochelatase: PCL1606_11280.
L-Galactose <=> L-Galactono-1,4-lactone. L-Galactose + NAD+ <=> L-Galactono-1,4-lactone + NADH + H+ (R07675, EC 1.1.1.122). Catalysed by D-threo-aldose 1-dehydrogenase: PCL1606_25930.
Oxaloacetate <=> L-Aspartate. L-Aspartate + 2-Oxoglutarate <=> Oxaloacetate + L-Glutamate (R00355, EC 2.6.1.1). Catalysed by aspartate aminotransferase: PCL1606_44990.
Pyruvate <=> L-Alanine. L-Alanine + 2-Oxoglutarate <=> Pyruvate + L-Glutamate (R00258, EC 2.6.1.2). Catalysed by alanine-synthesizing transaminase: PCL1606_19290.
N-Acetyl-L-citrulline <=> L-Citrulline. N-Acetyl-L-citrulline + H2O <=> Acetate + L-Citrulline (R09107, EC 3.5.1.16). Catalysed by acetylornithine deacetylase: PCL1606_02750, PCL1606_27720.
Anthraniloyl-CoA <=> 2-Methylquinolin-4-ol. Anthraniloyl-CoA + 2 Malonyl-CoA <=> 2-Methylquinolin-4-ol + 3 CO2 + 3 CoA (R12049, EC 2.3.1.-). Catalysed by acyl carrier protein: PCL1606_11670, PCL1606_20720.
Indoleglycerol phosphate <=> Indole. Indoleglycerol phosphate <=> Indole + D-Glyceraldehyde 3-phosphate (R02340, EC 4.2.1.20). Catalysed by tryptophan synthase alpha chain: PCL1606_60430; tryptophan synthase beta chain: PCL1606_60420.
D-4'-Phosphopantothenate <=> (R)-4'-Phosphopantothenoyl-L-cysteine. CTP + D-4'-Phosphopantothenate + L-Cysteine <=> CMP + Diphosphate + (R)-4'-Phosphopantothenoyl-L-cysteine (R04231, EC 6.3.2.5). Catalysed by phosphopantothenoylcysteine decarboxylase / phosphopantothenate---cysteine ligase: PCL1606_01480.
(R)-4'-Phosphopantothenoyl-L-cysteine <=> Pantetheine 4'-phosphate. (R)-4'-Phosphopantothenoyl-L-cysteine <=> Pantetheine 4'-phosphate + CO2 (R03269, EC 4.1.1.36). Catalysed by phosphopantothenoylcysteine decarboxylase / phosphopantothenate---cysteine ligase: PCL1606_01480.
Pantetheine 4'-phosphate <=> Dephospho-CoA. ATP + Pantetheine 4'-phosphate <=> Diphosphate + Dephospho-CoA (R03035, EC 2.7.7.3). Catalysed by pantetheine-phosphate adenylyltransferase: PCL1606_03410.
Nitrite <=> Nitric oxide. Nitric oxide + H2O + Ferricytochrome c <=> Nitrite + Ferrocytochrome c + H+ (R00783, EC 1.7.2.1). Catalysed by nitrite reductase (NO-forming): PCL1606_07560.
Nitrite <=> Nitric oxide. Nitric oxide + H2O + Oxidized azurin <=> Nitrite + Reduced azurin + H+ (R00785, EC 1.7.2.1). Catalysed by nitrite reductase (NO-forming): PCL1606_07560.
Acetyl phosphate <=> Acetyl-CoA. Acetyl-CoA + Orthophosphate <=> CoA + Acetyl phosphate (R00230, EC 2.3.1.8). Catalysed by phosphate acetyltransferase: PCL1606_51550.
Acetate <=> Acetyl-CoA. ATP + Acetate + CoA <=> AMP + Diphosphate + Acetyl-CoA (R00235, EC 6.2.1.1). Catalysed by acetyl-CoA synthetase: PCL1606_09880, PCL1606_16590, PCL1606_30950.
5,10-Methylenetetrahydrofolate <=> 5-Methyltetrahydrofolate. 5-Methyltetrahydrofolate + NAD+ <=> 5,10-Methylenetetrahydrofolate + NADH + H+ (R07168, EC 1.5.1.54). Catalysed by methylenetetrahydrofolate reductase (NADH): PCL1606_04120, PCL1606_26220.
L-4-Hydroxyphenylglycine + L-Arginine + L-Serine <=> Nocardicin G. 5 ATP + 3 L-4-Hydroxyphenylglycine + L-Arginine + L-Serine + H2O <=> 5 AMP + 5 Diphosphate + Nocardicin G + L-4-Hydroxyphenylglycyl-L-arginine (R10880). Catalysed by MbtH protein: PCL1606_19870.
2-Dehydro-3-deoxy-D-gluconate <=> 2-Dehydro-3-deoxy-6-phospho-D-gluconate. ATP + 2-Dehydro-3-deoxy-D-gluconate <=> ADP + 2-Dehydro-3-deoxy-6-phospho-D-gluconate (R01541, EC 2.7.1.45). Catalysed by 2-dehydro-3-deoxygluconokinase: PCL1606_25020.
D-Glyceraldehyde 3-phosphate <=> 3-Phospho-D-glycerate. D-Glyceraldehyde 3-phosphate + NADP+ + H2O <=> 3-Phospho-D-glycerate + NADPH + H+ (R01058, EC 1.2.1.9). Catalysed by glyceraldehyde-3-phosphate dehydrogenase (NADP+): PCL1606_24110.
2-[(2-Aminoethylcarbamoyl)methyl]-2-hydroxybutanedioate <=> 2-[(L-Alanin-3-ylcarbamoyl)methyl]-3-(2-aminoethylcarbamoyl)-2-hydroxypropanoate. ATP + 2-[(2-Aminoethylcarbamoyl)methyl]-2-hydroxybutanedioate + L-2,3-Diaminopropanoate <=> AMP + Diphosphate + 2-[(L-Alanin-3-ylcarbamoyl)methyl]-3-(2-aminoethylcarbamoyl)-2-hydroxypropanoate (R12311, EC 6.3.2.55). Catalysed by 2-[(L-alanin-3-ylcarbamoyl)methyl]-3-(2-aminoethylcarbamoyl)-2-hydroxypropanoate/diaminobutyryl-citryl-ethanolamine synthase: PCL1606_28870.
2-[(L-Alanin-3-ylcarbamoyl)methyl]-3-(2-aminoethylcarbamoyl)-2-hydroxypropanoate <=> Staphyloferrin B. ATP + 2-[(L-Alanin-3-ylcarbamoyl)methyl]-3-(2-aminoethylcarbamoyl)-2-hydroxypropanoate + 2-Oxoglutarate <=> AMP + Diphosphate + Staphyloferrin B (R12312, EC 6.3.2.56). Catalysed by staphyloferrin B/achromobactin synthase: PCL1606_28890.
5-Aminopentanal <=> 5-Aminopentanoate. 5-Aminopentanal + NAD+ + H2O <=> 5-Aminopentanoate + NADH + H+ (R12215, EC 1.2.1.19). Catalysed by aminobutyraldehyde dehydrogenase: PCL1606_49760, PCL1606_49810.
Thiamin monophosphate <=> Thiamine. Thiamin monophosphate + H2O <=> Thiamine + Orthophosphate (R02135, EC 3.1.3.100). Catalysed by ribosome biogenesis GTPase / thiamine phosphate phosphatase: PCL1606_55330.
UDP-N-acetyl-alpha-D-glucosamine <=> UDP-2-acetamido-2,6-dideoxy-beta-L-arabino-hexos-4-ulose. UDP-N-acetyl-alpha-D-glucosamine <=> UDP-2-acetamido-2,6-dideoxy-beta-L-arabino-hexos-4-ulose + H2O (R09697, EC 4.2.1.115). Catalysed by UDP-N-acetylglucosamine 4,6-dehydratase: PCL1606_44800.
UDP-N-acetyl-alpha-D-glucosamine <=> UDP-2-acetamido-4-dehydro-2,6-dideoxyglucose. UDP-N-acetyl-alpha-D-glucosamine <=> UDP-2-acetamido-4-dehydro-2,6-dideoxyglucose + H2O (R10266, EC 4.2.1.135). Catalysed by UDP-N-acetylglucosamine 4,6-dehydratase: PCL1606_18690.
2-trans,6-trans-Farnesal <=> Farnesoic acid. 2-trans,6-trans-Farnesal + NAD+ + H2O <=> Farnesoic acid + NADH + H+ (R08146, EC 1.2.1.3). Catalysed by aldehyde dehydrogenase (NAD+): PCL1606_34590, PCL1606_35160.
Nicotinate <=> 6-Hydroxynicotinate. Nicotinate + H2O + 2 Ferricytochrome <=> 6-Hydroxynicotinate + 2 Ferrocytochrome + 2 H+ (R09473, EC 1.17.2.1). Catalysed by nicotinate dehydrogenase subunit A: PCL1606_21920; nicotinate dehydrogenase subunit B: PCL1606_21910.
Maleic acid <=> Fumarate (R01087, EC 5.2.1.1). Catalysed by maleate isomerase: PCL1606_46840.
L-Threonine <=> 2-Oxobutanoate. L-Threonine <=> 2-Oxobutanoate + Ammonia (R00996, EC 4.3.1.19). Catalysed by threonine dehydratase: PCL1606_03120, PCL1606_31200; L-serine/L-threonine ammonia-lyase: PCL1606_34050.
7,8-Dihydroneopterin 3'-triphosphate <=> 6-Pyruvoyltetrahydropterin. 7,8-Dihydroneopterin 3'-triphosphate <=> 6-Pyruvoyltetrahydropterin + Triphosphate (R04286, EC 4.2.3.12). Catalysed by 6-pyruvoyltetrahydropterin/6-carboxytetrahydropterin synthase: PCL1606_22370.
Ammonia <=> L-Glutamine. ATP + L-Glutamate + Ammonia <=> ADP + Orthophosphate + L-Glutamine (R00253, EC 6.3.1.2). Catalysed by glutamine synthetase: PCL1606_02860, PCL1606_02870, PCL1606_16940, PCL1606_28750, PCL1606_37230, PCL1606_38210, PCL1606_38980, PCL1606_56990.
Pseudaminic acid <=> CMP-pseudaminic acid. Pseudaminic acid + CTP <=> CMP-pseudaminic acid + Diphosphate (R09843, EC 2.7.7.81). Catalysed by pseudaminic acid cytidylyltransferase: PCL1606_44780.
L-Aspartate 4-semialdehyde <=> L-2,4-Diaminobutanoate. L-Glutamate + L-Aspartate 4-semialdehyde <=> 2-Oxoglutarate + L-2,4-Diaminobutanoate (R06977, EC 2.6.1.76). Catalysed by diaminobutyrate-2-oxoglutarate transaminase: PCL1606_19860, PCL1606_28820.
Propanoyl-CoA <=> Propenoyl-CoA. Electron-transferring flavoprotein + Propanoyl-CoA <=> Reduced electron-transferring flavoprotein + Propenoyl-CoA (R04432, EC 1.3.8.1). Catalysed by butyryl-CoA dehydrogenase: PCL1606_30910.
3-Oxopropanoate <=> Acetyl-CoA. 3-Oxopropanoate + CoA + NAD+ <=> Acetyl-CoA + CO2 + NADH + H+ (R00705, EC 1.2.1.18, 1.2.1.27). Catalysed by malonate-semialdehyde dehydrogenase (acetylating) / methylmalonate-semialdehyde dehydrogenase: PCL1606_36190, PCL1606_53430, PCL1606_53570.
3-Oxopropanoate <=> Acetyl-CoA. 3-Oxopropanoate + CoA + NADP+ <=> Acetyl-CoA + CO2 + NADPH + H+ (R00706, EC 1.2.1.18). Catalysed by malonate-semialdehyde dehydrogenase (acetylating) / methylmalonate-semialdehyde dehydrogenase: PCL1606_36190, PCL1606_53430, PCL1606_53570.
Dephospho-CoA <=> CoA. ATP + Dephospho-CoA <=> ADP + CoA (R00130, EC 2.7.1.24). Catalysed by dephospho-CoA kinase: PCL1606_09790.
Reduced FMN <=> FMN. Reduced FMN + NAD+ <=> FMN + NADH + H+ (R05705, EC 1.5.1.36). Catalysed by flavin reductase (NADH): PCL1606_27170.
Acetoacetate <=> (R)-3-Hydroxybutanoate. (R)-3-Hydroxybutanoate + NAD+ <=> Acetoacetate + NADH + H+ (R01361, EC 1.1.1.30). Catalysed by 3-hydroxybutyrate dehydrogenase: PCL1606_25070.
1-Dephospho-KDO2-lipid A <=> 1-PEtN-KDO2-lipid A. Phosphatidylethanolamine + 1-Dephospho-KDO2-lipid A <=> Diacylglycerol + 1-PEtN-KDO2-lipid A (R12202, EC 2.7.8.43). Catalysed by lipid A ethanolaminephosphotransferase: PCL1606_24260, PCL1606_46340.
3-Aminopropanal <=> beta-Alanine. 3-Aminopropanal + NAD+ + H2O <=> beta-Alanine + NADH + H+ (R00904, EC 1.2.1.3). Catalysed by aldehyde dehydrogenase (NAD+): PCL1606_34590, PCL1606_35160.
8-Amino-7-(carboxyamino)nonanoate <=> Dethiobiotin. 8-Amino-7-(carboxyamino)nonanoate + ATP <=> Dethiobiotin + ADP + Orthophosphate (R12934, EC 6.3.3.3). Catalysed by dethiobiotin synthetase: PCL1606_05690.
1D-myo-Inositol 3-phosphate <=> myo-Inositol. 1D-myo-Inositol 3-phosphate + H2O <=> myo-Inositol + Orthophosphate (R01187, EC 3.1.3.25). Catalysed by myo-inositol-1(or 4)-monophosphatase: PCL1606_12920.
L-Arginine <=> Agmatine. L-Arginine <=> Agmatine + CO2 (R00566, EC 4.1.1.19). Catalysed by arginine decarboxylase: PCL1606_33610; arginine decarboxylase: PCL1606_54140.
L-Arginine <=> Guanidinoacetate. L-Arginine + Glycine <=> L-Ornithine + Guanidinoacetate (R00565, EC 2.1.4.1). Catalysed by glycine amidinotransferase: PCL1606_44000.
(S)-Malate <=> Pyruvate + CO2. (S)-Malate + NADP+ <=> Pyruvate + CO2 + NADPH + H+ (R00216, EC 1.1.1.40). Catalysed by malate dehydrogenase (oxaloacetate-decarboxylating)(NADP+): PCL1606_56410.
sn-Glycerol 3-phosphate <=> 1-Acyl-sn-glycerol 3-phosphate. sn-Glycerol 3-phosphate + Acyl-CoA <=> 1-Acyl-sn-glycerol 3-phosphate + CoA (R00851, EC 2.3.1.15). Catalysed by glycerol-3-phosphate O-acyltransferase: PCL1606_49420.
1-Acyl-sn-glycerol 3-phosphate <=> Phosphatidate. Phosphatidate + CoA <=> 1-Acyl-sn-glycerol 3-phosphate + Acyl-CoA (R02241, EC 2.3.1.51). Catalysed by 1-acyl-sn-glycerol-3-phosphate acyltransferase: PCL1606_41960, PCL1606_60690.
(S)-1-Pyrroline-5-carboxylate <=> L-Proline. L-Proline + NAD+ <=> (S)-1-Pyrroline-5-carboxylate + NADH + H+ (R01248, EC 1.5.1.2). Catalysed by pyrroline-5-carboxylate reductase: PCL1606_03720.
3-(Methylthio)propanoyl-CoA <=> 3-(Methylthio)acryloyl-CoA. 3-(Methylthio)propanoyl-CoA + Acceptor <=> 3-(Methylthio)acryloyl-CoA + Reduced acceptor (R11130, EC 1.3.99.41). Catalysed by 3-(methylsulfanyl)propanoyl-CoA dehydrogenase: PCL1606_05710, PCL1606_05730, PCL1606_05750.
Prephenate <=> 3-(4-Hydroxyphenyl)pyruvate. Prephenate + NAD+ <=> 3-(4-Hydroxyphenyl)pyruvate + CO2 + NADH + H+ (R01728, EC 1.3.1.12). Catalysed by cyclohexadieny/prephenate dehydrogenase / 3-phosphoshikimate 1-carboxyvinyltransferase: PCL1606_18630.
Benzyl alcohol <=> Benzaldehyde. Benzyl alcohol + NAD+ <=> Benzaldehyde + NADH + H+ (R01763, EC 1.1.1.90). Catalysed by aryl-alcohol dehydrogenase: PCL1606_21960, PCL1606_26250.
L-Ornithine <=> D-Ornithine (R00672, EC 5.1.1.10). Catalysed by amino-acid racemase: PCL1606_32690.
L-Arogenate <=> L-Phenylalanine. L-Arogenate <=> L-Phenylalanine + H2O + CO2 (R00691, EC 4.2.1.51, 4.2.1.91). Catalysed by cyclohexadienyl dehydratase: PCL1606_46350; chorismate mutase / prephenate dehydratase: PCL1606_18610.
L-Ornithine <=> Putrescine. L-Ornithine <=> Putrescine + CO2 (R00670, EC 4.1.1.17). Catalysed by ornithine decarboxylase: PCL1606_52330.
Thiosulfate <=> Tetrathionate. 2 Thiosulfate + 2 Ferricytochrome c <=> Tetrathionate + 2 Ferrocytochrome c (R00029, EC 1.8.2.2). Catalysed by thiosulfate dehydrogenase: PCL1606_26690.
UDP-glucuronate <=> UDP-D-galacturonate (R01385, EC 5.1.3.6). Catalysed by UDP-glucuronate 4-epimerase: PCL1606_31100.
Hexadecanoic acid <=> Palmitoyl-CoA. ATP + Hexadecanoic acid + CoA <=> AMP + Palmitoyl-CoA + Diphosphate (R01280, EC 6.2.1.3). Catalysed by long-chain-fatty-acid---CoA ligase: PCL1606_15810, PCL1606_15820, PCL1606_43490.
Ubiquinone + NADH + H+ => Ubiquinol + NAD+. Ubiquinone + NADH + H+ + 4 H+ <=> Ubiquinol + NAD+ + 4 H+ (R11945, EC 7.1.1.2). Catalysed by NADH-quinone oxidoreductase subunit B: PCL1606_23550; NADH-quinone oxidoreductase subunit E: PCL1606_23530; NADH-quinone oxidoreductase subunit F: PCL1606_23520; NADH-quinone oxidoreductase subunit G: PCL1606_23510; NADH-quinone oxidoreductase subunit H: PCL1606_23500; NADH-quinone oxidoreductase subunit I: PCL1606_23490; NADH-quinone oxidoreductase subunit J: PCL1606_23480; NADH-quinone oxidoreductase subunit K: PCL1606_23470; NADH-quinone oxidoreductase subunit L: PCL1606_23460; NADH-quinone oxidoreductase subunit M: PCL1606_23450; NADH-quinone oxidoreductase subunit N: PCL1606_23440; NADH-quinone oxidoreductase subunit C/D: PCL1606_23540.
D-Ribose 5-phosphate <=> 5-Phospho-alpha-D-ribose 1-diphosphate. ATP + D-Ribose 5-phosphate <=> AMP + 5-Phospho-alpha-D-ribose 1-diphosphate (R01049, EC 2.7.6.1). Catalysed by ribose-phosphate pyrophosphokinase: PCL1606_11110.
Hydrogen sulfide <=> Sulfur. Hydrogen sulfide + 2 Ferricytochrome c <=> Sulfur + 2 Ferrocytochrome c + 2 H+ (R09499, EC 1.8.2.3). Catalysed by sulfide dehydrogenase [flavocytochrome c] flavoprotein chain: PCL1606_32160.
2-Oxoadipate <=> Glutaryl-CoA. 2-Oxoadipate + CoA + NAD+ <=> Glutaryl-CoA + CO2 + NADH + H+ (R01933, EC 1.2.1.-). Catalysed by dihydrolipoyl dehydrogenase: PCL1606_00200, PCL1606_36770, PCL1606_43770; 2-oxoglutarate dehydrogenase E2 component (dihydrolipoamide succinyltransferase): PCL1606_43780.
3-Dehydroshikimate <=> 3,4-Dihydroxybenzoate. 3-Dehydroshikimate <=> 3,4-Dihydroxybenzoate + H2O (R01627, EC 4.2.1.118). Catalysed by 3-dehydroshikimate dehydratase: PCL1606_08800.
Malonyl-[acyl-carrier protein] + Hexadecanoyl-[acp] <=> 3-Oxostearoyl-[acp]. Hexadecanoyl-[acp] + Malonyl-[acyl-carrier protein] <=> 3-Oxostearoyl-[acp] + Acyl-carrier protein + CO2 (R07762, EC 2.3.1.179, 2.3.1.41). Catalysed by 3-oxoacyl-[acyl-carrier-protein] synthase I: PCL1606_43590, PCL1606_56180; 3-oxoacyl-[acyl-carrier-protein] synthase II: PCL1606_11650, PCL1606_39350, PCL1606_42940, PCL1606_56210.
3-Oxostearoyl-[acp] <=> (3R)-3-Hydroxyoctadecanoyl-[acyl-carrier protein]. 3-Oxostearoyl-[acp] + NADPH + H+ <=> (3R)-3-Hydroxyoctadecanoyl-[acyl-carrier protein] + NADP+ (R07763, EC 1.1.1.100). Catalysed by 3-oxoacyl-[acyl-carrier protein] reductase: PCL1606_04840, PCL1606_11710, PCL1606_14090, PCL1606_28130, PCL1606_29540, PCL1606_41890, PCL1606_42960, PCL1606_53860, PCL1606_56200, PCL1606_58170.
(3R)-3-Hydroxyoctadecanoyl-[acyl-carrier protein] <=> (2E)-Octadecenoyl-[acp]. (3R)-3-Hydroxyoctadecanoyl-[acyl-carrier protein] <=> (2E)-Octadecenoyl-[acp] + H2O (R07764, EC 2.3.1.-, 4.2.1.-). Catalysed by 3-hydroxyacyl-[acyl-carrier-protein] dehydratase: PCL1606_49140.
Retinol <=> Retinal. Retinol + NAD+ <=> Retinal + NADH + H+ (R02124, EC 1.1.1.1). Catalysed by S-(hydroxymethyl)glutathione dehydrogenase / alcohol dehydrogenase: PCL1606_49000.
CoA <=> Acyl-carrier protein. CoA + Apo-[acyl-carrier protein] <=> Adenosine 3',5'-bisphosphate + Acyl-carrier protein (R01625, EC 2.7.8.7). Catalysed by enterobactin synthetase component D / holo-[acyl-carrier protein] synthase: PCL1606_17110.
Acyl-carrier protein <=> Pantetheine 4'-phosphate. Acyl-carrier protein + H2O <=> Pantetheine 4'-phosphate + Apo-[acyl-carrier protein] (R01623, EC 3.1.4.14). Catalysed by acyl carrier protein phosphodiesterase: PCL1606_47430.
Pantetheine 4'-phosphate <=> Dephospho-CoA. Dephospho-CoA + H2O <=> Pantetheine 4'-phosphate + AMP (R03036, EC 3.6.1.9). Catalysed by nucleoside triphosphate diphosphatase: PCL1606_17360.
Acetoacetyl-CoA <=> Acetoacetate. Succinyl-CoA + Acetoacetate <=> Succinate + Acetoacetyl-CoA (R00410, EC 2.8.3.5). Catalysed by 3-oxoacid CoA-transferase subunit A: PCL1606_38350, PCL1606_47480; 3-oxoacid CoA-transferase subunit B: PCL1606_38360, PCL1606_47470.
Acetoacetyl-CoA <=> Acetoacetate. ATP + Acetoacetate + CoA <=> AMP + Diphosphate + Acetoacetyl-CoA (R01357, EC 6.2.1.16). Catalysed by acetoacetyl-CoA synthetase: PCL1606_25060.
Acetoacetyl-CoA <=> (S)-3-Hydroxybutanoyl-CoA. (S)-3-Hydroxybutanoyl-CoA + NADP+ <=> Acetoacetyl-CoA + NADPH + H+ (R01976, EC 1.1.1.157). Catalysed by 3-hydroxybutyryl-CoA dehydrogenase: PCL1606_31560, PCL1606_39260, PCL1606_57060.
(S)-3-Hydroxybutanoyl-CoA <=> (R)-3-Hydroxybutanoyl-CoA (R03276, EC 5.1.2.3). Catalysed by 3-hydroxyacyl-CoA dehydrogenase / enoyl-CoA hydratase / 3-hydroxybutyryl-CoA epimerase: PCL1606_41990; 3-hydroxyacyl-CoA dehydrogenase / enoyl-CoA hydratase / 3-hydroxybutyryl-CoA epimerase / enoyl-CoA isomerase: PCL1606_40950.
(R)-3-Hydroxybutanoyl-CoA <=> Poly-beta-hydroxybutyrate. n (R)-3-Hydroxybutanoyl-CoA <=> Poly-beta-hydroxybutyrate + n CoA (R04254, EC 2.3.1.304). Catalysed by poly[(R)-3-hydroxyalkanoate] polymerase subunit PhaC: PCL1606_56510, PCL1606_56530.
Crotonoyl-CoA <=> Butanoyl-CoA. Butanoyl-CoA + NAD+ <=> Crotonoyl-CoA + NADH + H+ (R01171, EC 1.3.1.44). Catalysed by enoyl-[acyl-carrier protein] reductase / trans-2-enoyl-CoA reductase (NAD+): PCL1606_34310.
3-Oxopropanoate <=> beta-Alanine. L-Alanine + 3-Oxopropanoate <=> Pyruvate + beta-Alanine (R00907, EC 2.6.1.18). Catalysed by beta-alanine--pyruvate transaminase: PCL1606_53580.
3-Oxopropanoate <=> beta-Alanine. beta-Alanine + 2-Oxoglutarate <=> 3-Oxopropanoate + L-Glutamate (R00908, EC 2.6.1.19). Catalysed by 4-aminobutyrate aminotransferase / (S)-3-amino-2-methylpropionate transaminase / 5-aminovalerate transaminase: PCL1606_13660.
Propanoyl-CoA <=> Propanoyl phosphate. Propanoyl-CoA + Orthophosphate <=> Propanoyl phosphate + CoA (R00921, EC 2.3.1.8). Catalysed by phosphate acetyltransferase: PCL1606_51550.
Propanoyl-CoA <=> 2-Methylacetoacetyl-CoA. Propanoyl-CoA + Acetyl-CoA <=> CoA + 2-Methylacetoacetyl-CoA (R00927, EC 2.3.1.16). Catalysed by acetyl-CoA acyltransferase: PCL1606_18430, PCL1606_40940.
Propanoyl-CoA <=> Enzyme N6-(S-propyldihydrolipoyl)lysine. Propanoyl-CoA + Enzyme N6-(dihydrolipoyl)lysine <=> CoA + Enzyme N6-(S-propyldihydrolipoyl)lysine (R10998, EC 2.3.1.168). Catalysed by 2-oxoisovalerate dehydrogenase E2 component (dihydrolipoyl transacylase): PCL1606_36760, PCL1606_51180.
Fumarate <=> L-Aspartate. L-Aspartate <=> Fumarate + Ammonia (R00490, EC 4.3.1.1). Catalysed by aspartate ammonia-lyase: PCL1606_00810.
L-Glutamate <=> L-Glutamine. L-Glutamine + H2O <=> L-Glutamate + Ammonia (R00256, EC 3.5.1.2, 3.5.1.38, 6.3.5.5). Catalysed by glutaminase: PCL1606_31870; carbamoyl-phosphate synthase large subunit: PCL1606_52810; carbamoyl-phosphate synthase small subunit: PCL1606_52820; glutamin-(asparagin-)ase: PCL1606_39600.
2-Oxoglutaramate <=> 2-Oxoglutarate. 2-Oxoglutaramate + H2O <=> 2-Oxoglutarate + Ammonia (R00269, EC 3.5.1.3). Catalysed by omega-amidase: PCL1606_13130.
L-Glutamate <=> D-Glutamate (R00260, EC 5.1.1.3). Catalysed by glutamate racemase: PCL1606_11190.
2-Oxoglutarate <=> L-Glutamate. 2 L-Glutamate + NADP+ <=> L-Glutamine + 2-Oxoglutarate + NADPH + H+ (R00114, EC 1.4.1.13). Catalysed by glutamate synthase (NADPH) large chain: PCL1606_56300; glutamate synthase (NADPH) small chain: PCL1606_56280.
L-Glutamate <=> (S)-1-Pyrroline-5-carboxylate. (S)-1-Pyrroline-5-carboxylate + NAD+ + 2 H2O <=> L-Glutamate + NADH + H+ (R00707, EC 1.2.1.88). Catalysed by RHH-type transcriptional regulator, proline utilization regulon repressor / proline dehydrogenase / delta 1-pyrroline-5-carboxylate dehydrogenase: PCL1606_55900.
2-Oxoglutarate <=> L-Glutamate. L-Glutamate + NAD+ + H2O <=> 2-Oxoglutarate + Ammonia + NADH + H+ (R00243, EC 1.4.1.2). Catalysed by glutamate dehydrogenase: PCL1606_33140.
Glyoxylate <=> 2-Hydroxy-3-oxopropanoate. 2 Glyoxylate <=> 2-Hydroxy-3-oxopropanoate + CO2 (R00013, EC 4.1.1.47). Catalysed by tartronate-semialdehyde synthase: PCL1606_44070.
Glyoxylate <=> Glycolate. Glycolate + NADP+ <=> Glyoxylate + NADPH + H+ (R00465, EC 1.1.1.79). Catalysed by glyoxylate/hydroxypyruvate/2-ketogluconate reductase: PCL1606_51000; glyoxylate/hydroxypyruvate reductase: PCL1606_20250.
(4R)-4-Hydroxy-2-oxoglutarate <=> L-erythro-4-Hydroxyglutamate. L-erythro-4-Hydroxyglutamate + 2-Oxoglutarate <=> (4R)-4-Hydroxy-2-oxoglutarate + L-Glutamate (R05052, EC 2.6.1.1). Catalysed by aspartate aminotransferase: PCL1606_44990.
L-erythro-4-Hydroxyglutamate <=> L-1-Pyrroline-3-hydroxy-5-carboxylate. L-1-Pyrroline-3-hydroxy-5-carboxylate + NAD+ + 2 H2O <=> L-erythro-4-Hydroxyglutamate + NADH + H+ (R04444, EC 1.2.1.88). Catalysed by RHH-type transcriptional regulator, proline utilization regulon repressor / proline dehydrogenase / delta 1-pyrroline-5-carboxylate dehydrogenase: PCL1606_55900.
L-erythro-4-Hydroxyglutamate <=> L-1-Pyrroline-3-hydroxy-5-carboxylate. L-1-Pyrroline-3-hydroxy-5-carboxylate + NADP+ + 2 H2O <=> L-erythro-4-Hydroxyglutamate + NADPH + H+ (R04445, EC 1.2.1.88). Catalysed by RHH-type transcriptional regulator, proline utilization regulon repressor / proline dehydrogenase / delta 1-pyrroline-5-carboxylate dehydrogenase: PCL1606_55900.
L-erythro-4-Hydroxyglutamate <=> L-4-Hydroxyglutamate semialdehyde. L-erythro-4-Hydroxyglutamate + NADH + H+ <=> L-4-Hydroxyglutamate semialdehyde + NAD+ + H2O (R05051, EC 1.2.1.88). Catalysed by RHH-type transcriptional regulator, proline utilization regulon repressor / proline dehydrogenase / delta 1-pyrroline-5-carboxylate dehydrogenase: PCL1606_55900.
Glyoxylate <=> Glycolate. Glycolate + Acceptor <=> Glyoxylate + Reduced acceptor (R00476, EC 1.1.99.14). Catalysed by glycolate dehydrogenase FAD-linked subunit: PCL1606_38810; glycolate dehydrogenase FAD-binding subunit: PCL1606_38820; glycolate dehydrogenase iron-sulfur subunit: PCL1606_38830.
Pyridoxine <=> Pyridoxine phosphate. ATP + Pyridoxine <=> ADP + Pyridoxine phosphate (R01909, EC 2.7.1.35). Catalysed by pyridoxine kinase: PCL1606_00500.
